521097.5 (emmamglass/Bacterial_Pathogens_GENRE_Database): Propanoate metabolism
Organism: Capnocytophaga ochracea DSM 7271
3 reactions and 4 genes.
The model file names no subsystems; reactions are grouped by the subsystem or pathway that their identifiers have in BiGG, VMH, KEGG or MetaCyc, so a group may be only a fragment of its pathway.
The model names genes by KEGG entries, such as achr:C2U31_11105. These are probably homologs, not this organism's own genes.

reaction | equation | compartment | EC | gene rule | PMID
ATP:propanoate phosphotransferase | Propionate + ATP <=> Propionyl phosphate + ADP | cytosol | 2.7.2.1, 2.7.2.15 | achr:C2U31_11105 or coc:Coch_1870 | -
PTAALT-RXN | Propionyl-CoA + Phosphate <=> CoA + Propionyl phosphate | cytosol | 2.3.1.-, 2.3.1.222, 2.3.1.8 | coc:Coch_1871 | -
1-Aminocyclopropane-1-Carboxylate Deaminase | 1-Aminocyclopropane-1-carboxylate + H2O <=> NH3 + 2-Oxobutyrate | cytosol | 3.5.99.7, 4.1.99.4- | coc:Coch_1781 | -